# Cardiolipin Biosynthesis CL(18:0/20:4(8Z,11Z,14Z,17Z)/22:1(13Z)/22:1(13Z)) (SMP0099324, PW100347)

Organism: Drosophila melanogaster
Category: Metabolic

## Description
Cardiolipin (CL) is an important component of the inner mitochondrial membrane where it constitutes about 20% of the total lipid composition. It is essential for the optimal function of numerous enzymes that are involved in mitochondrial energy metabolism (Wikipedia). Cardiolipin biosynthesis occurs mainly in the mitochondria, but there also exists an alternative synthesis route for CDP-diacylglycerol that takes place in the endoplasmic reticulum. This second route may supplement this pathway. All membrane-localized enzymes are coloured dark green in the image. First, dihydroxyacetone phosphate (or glycerone phosphate) from glycolysis is used by the cytosolic enzyme glycerol-3-phosphate dehydrogenase [NAD(+)] to synthesize sn-glycerol 3-phosphate. Second, the mitochondrial outer membrane enzyme glycerol-3-phosphate acyltransferase esterifies an acyl-group to the sn-1 position of sn-glycerol 3-phosphate to form 1-acyl-sn-glycerol 3-phosphate (lysophosphatidic acid or LPA). Third, the enzyme 1-acyl-sn-glycerol-3-phosphate acyltransferase converts LPA into phosphatidic acid (PA or 1,2-diacyl-sn-glycerol 3-phosphate) by esterifying an acyl-group to the sn-2 position of the glycerol backbone. PA is then transferred to the inner mitochondrial membrane to continue cardiolipin synthesis. Fourth, magnesium-dependent phosphatidate cytidylyltransferase catalyzes the conversion of PA into CDP-diacylglycerol. Fifth, CDP-diacylglycerol--glycerol-3-phosphate 3-phosphatidyltransferase synthesizes phosphatidylglycerophosphate (PGP). Sixth, phosphatidylglycerophosphatase and protein-tyrosine phosphatase dephosphorylates PGP to form phosphatidylglycerol (PG). Last, cardiolipin synthase catalyzes the synthesis of cardiolipin by transferring a phosphatidyl group from a second CDP-diacylglycerol to PG. It requires a divalent metal cation cofactor.

## Reactions and transport
1. NADH + Dihydroxyacetone phosphate + Hydrogen Ion => NAD + Glycerol 3-phosphate; enzyme: Glycerol-3-phosphate dehydrogenase [NAD(+)], cytoplasmic (Gpdh)
2. Stearoyl-CoA + Glycerol 3-phosphate => Coenzyme A + LPA(18:0/0:0); enzyme: BcDNA.GH07066 (mino)
3. LPA(18:0/0:0) + Eicosatetraenoyl-CoA => Coenzyme A + PA(18:0/20:4(8Z,11Z,14Z,17Z)); enzyme: 1-acyl-sn-glycerol-3-phosphate acyltransferase (Agpat1)
4. Transport: PA(18:0/20:4(8Z,11Z,14Z,17Z)) [Mitochondrial Outer Membrane] => PA(18:0/20:4(8Z,11Z,14Z,17Z)) [Mitochondrial Inner Membrane]
5. Cytidine triphosphate + PA(18:0/20:4(8Z,11Z,14Z,17Z)) => CDP-DG(18:0/20:4(8Z,11Z,14Z,17Z)) + Pyrophosphate; enzyme: Phosphatidate cytidylyltransferase (CdsA-RA); EC 2.7.7.41
6. CDP-DG(18:0/20:4(8Z,11Z,14Z,17Z)) + Glycerol 3-phosphate => Cytidine monophosphate + PGP(18:0/20:4(8Z,11Z,14Z,17Z)); enzyme: CDP-diacylglycerol--glycerol-3-phosphate 3-phosphatidyltransferase (PL D); EC 2.7.8.5
7. PGP(18:0/20:4(8Z,11Z,14Z,17Z)) + Water => PG(18:0/20:4(8Z,11Z,14Z,17Z)) + Phosphate; enzyme: Phosphatidylglycerophosphatase and protein-tyrosine phosphatase 1 (PTPMT1)
8. CDP-DG(22:1(13Z)/22:1(13Z)) + PG(18:0/20:4(8Z,11Z,14Z,17Z)) => Cytidine monophosphate + CL(18:0/20:4(8Z,11Z,14Z,17Z)/22:1(13Z)/22:1(13Z)); enzyme: Probable cardiolipin synthase (CMP-forming) (CLS)

## Linked pathways
Glycolysis via Dihydroxyacetone phosphate

## Proteins
Phosphatidate cytidylyltransferase (CdsA-RA, B6IDT4); BcDNA.GH07066 (mino, Q9Y137); 1-acyl-sn-glycerol-3-phosphate acyltransferase (Agpat1, Q9VYJ4); Glycerol-3-phosphate dehydrogenase [NAD(+)], cytoplasmic (Gpdh, Q9VML0); CDP-diacylglycerol--glycerol-3-phosphate 3-phosphatidyltransferase (PL D, Q9VE36); Phosphatidylglycerophosphatase and protein-tyrosine phosphatase 1 (PTPMT1, Q9VCI6); Probable cardiolipin synthase (CMP-forming) (CLS, Q9VBN4)

## Metabolites
CDP-DG(18:0/20:4(8Z,11Z,14Z,17Z)); CDP-DG(22:1(13Z)/22:1(13Z)); CL(18:0/20:4(8Z,11Z,14Z,17Z)/22:1(13Z)/22:1(13Z)); Coenzyme A; Cytidine monophosphate; Cytidine triphosphate; Dihydroxyacetone phosphate; Eicosatetraenoyl-CoA; Glycerol 3-phosphate; Hydrogen Ion; LPA(18:0/0:0); NAD; NADH; PA(18:0/20:4(8Z,11Z,14Z,17Z)); PG(18:0/20:4(8Z,11Z,14Z,17Z)); PGP(18:0/20:4(8Z,11Z,14Z,17Z)); Phosphate; Pyrophosphate; Stearoyl-CoA; Water